Butanoate metabolism in Pantoea sp. PSNIH2
Subsystem of KBase model GCF_000784965.1, a genome-scale metabolic model of Pantoea sp. PSNIH2. It holds 3 reactions and 3 genes.
The model file names no subsystems; reactions are grouped by the subsystem or pathway that their identifiers have in BiGG, VMH, KEGG or MetaCyc, so a group may be only a fragment of its pathway.

- NAD + BDOH ⇌ NADH + H+ + ACTN in the cytosol. (R,R)-Butane-2,3-diol:NAD+ oxidoreductase (EC 1.1.1.4), encoded by PSNIH2_RS17355 and PSNIH2_RS21525.
- NAD + ACTN ⇌ NADH + H+ + DTYL in the cytosol. Acetoin:NAD+ oxidoreductase (EC 1.1.1.-, 1.1.1.304, 1.1.1.5), encoded by PSNIH2_RS17355 and PSNIH2_RS21525.
- ATP + CoA + Acetoacetate → PPi + AMP + H+ + Acetoacetyl-CoA in the cytosol. Acetoacetate:CoA ligase (AMP-forming) (EC 6.2.1.16), encoded by PSNIH2_RS07185.